# phospholipid biosynthesis CL(14:0/16:1(9Z)/14:0/18:1(9Z))

Organism: Pseudomonas aeruginosa PAO1
Source: PAMDB

## Proteins
Cardiolipin synthase (cls, PA5394); Glycerol-3-phosphate acyltransferase (plsB, PA3673); Phosphatidylserine decarboxylase proenzyme (psd, PA4957)

## Metabolites
Coenzyme A; Phosphate; Dihydroxyacetone phosphate; L-Serine; Carbon dioxide; Water; NADP; NADPH; Pyrophosphate; Hydrogen Ion; PE(16:1(9Z)/18:1(9Z)); Cytidine triphosphate; Cytidine monophosphate; Glycerol 3-phosphate; Glycerol; Stearoyl-CoA; Ethanolamine